469618.10 (emmamglass/PATHGENN): Glutathione metabolism
Organism: Fusobacterium varium ATCC 27725
9 reactions and 10 genes.
The model file names no subsystems; reactions are grouped by the subsystem or pathway that their identifiers have in BiGG, VMH, KEGG or MetaCyc, so a group may be only a fragment of its pathway.
Gene identifiers with a prefix, such as fva:FV113G1_27300, appear to be sequence matches in KEGG and can belong to other species.

1. (5-Glutamyl)-peptide:amino-acid 5-glutamyltransferase, EC 2.3.2.2
   R-S-Glutathione + H2O <-> R-S-Cysteinylglycine + L-Glutamate  (cytosol)
   Genes: fva:FV113G1_27300 or ful:C4N20_10035 or ful:C4N20_09780

2. Glutathione Gamma-Glutamylaminopeptidase, EC 2.3.2.2, 3.4.19.13
   H2O + GSH <-> L-Glutamate + Cys-Gly  (cytosol)
   Genes: fva:FV113G1_27300 or ful:C4N20_10035 or ful:C4N20_09780

3. Glutathione:L-Amino-Acid 5-Glutamyltransferase, EC 2.3.2.2
   L-Amino acid + GSH <-> (5-L-Glutamyl)-L-amino acid + Cys-Gly  (cytosol)
   Genes: fva:FV113G1_27300 or ful:C4N20_10035 or ful:C4N20_09780

4. L-cysteinylglycine dipeptidase, EC 3.4.11.1, 3.4.11.2, 3.4.11.23
   H2O + Cys-Gly <-> Glycine + L-Cysteine  (cytosol)
   Genes: ful:C4N20_11820 or fva:FV113G1_26240 or ssg:Selsp_0902

5. Cytosol Aminopeptidase, EC 3.4.11.1, 3.4.11.2, 3.4.11.23
   H2O + R-S-Cysteinylglycine <-> R-S-Alanine + Glycine  (cytosol)
   Genes: ful:C4N20_11820 or fva:FV113G1_26240 or ssg:Selsp_0902

6. gamma-L-Glutamyl-L-cysteinyl-glycine:spermidine ligase (ADP-forming), EC 6.3.1.8, 6.3.1.9
   Spermidine + ATP + GSH -> Glutathionylspermidine + ADP + Phosphate + H+  (cytosol)
   Genes: ptu:PTUN_a3222

7. gamma-L-Glutamyl-L-cysteinyl-glycine:spermidine amidase, EC 3.5.1.-, 3.5.1.78
   H2O + Glutathionylspermidine <-> GSH + Spermidine  (cytosol)
   Genes: ptu:PTUN_a3222

8. GLUTATHIONE PEROXIDASE 6, EC 1.11.1.9
   H2O2 + 2 GSH -> 2 H2O + Oxidized glutathione  (cytosol)
   Genes: faa:HMPREF0389_01233 or ful:C4N20_07245

9. Glutathione Reductase (Nadph), EC 1.6.4.2, 1.8.1.7
   NADPH + H+ + Oxidized glutathione <-> NADP + 2 GSH  (cytosol)
   Genes: llm:llmg_2331

Genes: ptu:PTUN_a3222, fva:FV113G1_27300, ful:C4N20_10035, ful:C4N20_09780, ful:C4N20_11820, fva:FV113G1_26240, ssg:Selsp_0902, faa:HMPREF0389_01233, ful:C4N20_07245, llm:llmg_2331